# Cardiolipin Biosynthesis CL(18:4(6Z,9Z,12Z,15Z)/18:4(6Z,9Z,12Z,15Z)/20:4(5Z,8Z,11Z,14Z)/22:6(4Z,7Z,10Z,13Z,16Z,19Z)) (SMP0660745)

Organism: Rattus norvegicus
Category: Metabolite Pathway / Metabolic

## Summary
Cardiolipin (CL) is an important component of the inner mitochondrial membrane where it constitutes about 20% of the total lipid composition. It is essential for the optimal function of numerous enzymes that are involved in mitochondrial energy metabolism (Wikipedia). Cardiolipin biosynthesis occurs mainly in the mitochondria, but there also exists an alternative synthesis route for CDP-diacylglycerol that takes place in the endoplasmic reticulum. This second route may supplement this pathway. All membrane-localized enzymes are coloured dark green in the image. First, dihydroxyacetone phosphate (or glycerone phosphate) from glycolysis is used by the cytosolic enzyme glycerol-3-phosphate dehydrogenase [NAD(+)] to synthesize sn-glycerol 3-phosphate. Second, the mitochondrial outer membrane enzyme glycerol-3-phosphate acyltransferase esterifies an acyl-group to the sn-1 position of sn-glycerol 3-phosphate to form 1-acyl-sn-glycerol 3-phosphate (lysophosphatidic acid or LPA). Third, the enzyme 1-acyl-sn-glycerol-3-phosphate acyltransferase converts LPA into phosphatidic acid (PA or 1,2-diacyl-sn-glycerol 3-phosphate) by esterifying an acyl-group to the sn-2 position of the glycerol backbone. PA is then transferred to the inner mitochondrial membrane to continue cardiolipin synthesis. Fourth, magnesium-dependent phosphatidate cytidylyltransferase catalyzes the conversion of PA into CDP-diacylglycerol. Fifth, CDP-diacylglycerol--glycerol-3-phosphate 3-phosphatidyltransferase synthesizes phosphatidylglycerophosphate (PGP). Sixth, phosphatidylglycerophosphatase and protein-tyrosine phosphatase dephosphorylates PGP to form phosphatidylglycerol (PG). Last, cardiolipin synthase catalyzes the synthesis of cardiolipin by transferring a phosphatidyl group from a second CDP-diacylglycerol to PG. It requires a divalent metal cation cofactor.

## References
PMID 15057822, PMID 22673903, PMID 15489334, PMID 15632090